Pathway: DNA replication - Methanobacterium sp. ACI-7
KEGG pathway meac03030
Organism: Methanobacterium sp. ACI-7 (Prokaryotes > Archaea > Methanobacteriota > Methanobacterium)
Derived from the reference map by orthology, which does not show that the pathway is active here.
Only part of this genome's gene assignments is listed here.
Class: Genetic Information Processing > Replication and repair

A complex network of interacting proteins and enzymes is required for DNA replication. Generally, DNA replication follows a multistep enzymatic pathway. At the DNA replication fork, a DNA helicase (DnaB or MCM complex) precedes the DNA synthetic machinery and unwinds the duplex parental DNA in cooperation with the SSB or RPA. On the leading strand, replication occurs continuously in a 5 to 3 direction, whereas on the lagging strand, DNA replication occurs discontinuously by synthesis and joining of short Okazaki fragments. In prokaryotes, the leading strand replication apparatus consists of a DNA polymerase (pol III core), a sliding clamp (beta), and a clamp loader (gamma delta complex). The DNA primase (DnaG) is needed to form RNA primers. Normally, during replication of the lagging-strand DNA template, an RNA primer is removed either by an RNase H or by the 5 to 3 exonuclease activity of DNA pol I, and the DNA ligase joins the Okazaki fragments. In eukaryotes, three DNA polymerases (alpha, delta, and epsilon) have been identified. DNA primase forms a permanent complex with DNA polymerase alpha. PCNA and RFC function as a clamp and a clamp loader. FEN 1 and RNase H1 remove the RNA from the Okazaki fragments and DNA ligase I joins the DNA.

Genes
- rnhB (ACBM69_01415): ribonuclease HII [K03470; EC 3.1.26.4]
- fen (ACBM69_10050): flap endonuclease-1 [K04799; EC 3.1.-.-]
- pcn (ACBM69_03725): proliferating cell nuclear antigen [K04802]
